One subsystem of 2702.107 (emmamglass/Gardnerella_Pangenome), a genome-scale metabolic model of Gardnerella vaginalis: 12 reactions and 12 genes.
The model file names no subsystems; reactions are grouped by the subsystem or pathway that their identifiers have in BiGG, VMH, KEGG or MetaCyc, so a group may be only a fragment of its pathway.
The model names genes by KEGG entries, such as cyj:Cyan7822_3999. These are probably homologs, not this organism's own genes.

- Mg-Protoporphyrin IX 13-monomethyl ester + H2O + A <-> 13(1)-Hydroxy-Mg-protoporphyrin IX 13-monomethyl ester + AH2 in the cytosol. rxn11665, encoded by cyj:Cyan7822_3999.
- 13(1)-Hydroxy-Mg-protoporphyrin IX 13-monomethyl ester + A <-> 13(1)-Oxo-Mg-protoporphyrin IX 13-monomethyl ester + AH2 in the cytosol. rxn11666, encoded by cyj:Cyan7822_3999.
- 13(1)-Oxo-Mg-protoporphyrin IX 13-monomethyl ester + A <-> Divinylprotochlorophyllide + AH2 in the cytosol. rxn11667, encoded by cyj:Cyan7822_3999.
- Chlorophyllide + Reducedferredoxin + 2 H+ <-> 2-deacetyl-2-vinyl bacteriochlorophyllide a + Oxidizedferredoxin in the cytosol. 3-vinylbacteriochlorophyllide-a:ferredoxin oxidoreductase, encoded by paa:Paes_1535.
- 2-devinyl-2-hydroxyethylchlorophyllide a + 2 H+ + Reducedferredoxin <-> 3-Hydroxyethylbacteriochlorophyllide a + Oxidizedferredoxin in the cytosol. 3-hydroxyethylbacteriochlorophyllide-a:ferredoxin oxidoreductase, encoded by paa:Paes_1535.
- Cobalt-precorrin 5B + S-Adenosyl-L-methionine <-> Cobalt-precorrin 6 + S-Adenosyl-homocysteine + H+ in the cytosol. S-Adenosyl-L-Methionine:Cobalt-Precorrin-5B (C1)-Methyltransferase (EC 2.1.1.195), encoded by fpra:CG447_11805 or pth:PTH_0951.
- CoproporphyrinogenIII + 2 S-Adenosyl-L-methionine <-> ProtoporphyrinogenIX + 2 5'-Deoxyadenosine + 2 CO2 + 2 L-Methionine in the cytosol. Coproporphyrinogen-Iii:S-Adenosyl-L-Methionine Oxidoreductase(Decarboxylating) (EC 1.3.98.3, 1.3.99.22), encoded by dfo:Dform_00671.
- Mg + Protoporphyrin + H2O + ATP <-> Mg-protoporphyrin IX + ADP + Phosphate + 3 H+ in the cytosol. Magnesium-protoporphyrin IX chelatase (EC 6.6.1.1), encoded by mka:MK0192 or ssan:NX02_18490.
- Co2+ + Sirohydrochlorin <-> Cobalt-precorrin 2 + 2 H+ in the cytosol. Anaerobic Cobalt Chelatase (EC 4.99.1.3), encoded by kal:KALB_1452.
- Adenosyl cobyrinate diamide + 4 H2O + 4 ATP + 4 L-Glutamine <-> Adenosylcobyric acid + 4 ADP + 4 Phosphate + 4 L-Glutamate + 4 H+ in the cytosol. adenosylcobyric acid synthase (glutamine-hydrolysing) (EC 6.3.5.10), encoded by fpra:CG447_11875.
- tRNA-Glu + ATP + L-Glutamate <-> L-Glutamyl-tRNA-Glu + PPi + AMP + H+ in the cytosol. Glutamate--Trna Ligase (EC 6.1.1.17, 6.1.1.24), encoded by gvh:HMPREF9231_0209 or bast:BAST_1520.
- L-Glutamate1-semialdehyde <-> 5-Aminolevulinate in the cytosol. (S)-4-Amino-5-oxopentanoate 4,5-aminomutase (EC 5.4.3.8), encoded by ckp:ckrop_1905.

Genes: cyj:Cyan7822_3999, paa:Paes_1535, fpra:CG447_11805, pth:PTH_0951, dfo:Dform_00671, mka:MK0192, ssan:NX02_18490, gvh:HMPREF9231_0209, bast:BAST_1520, kal:KALB_1452, fpra:CG447_11875, ckp:ckrop_1905

Subsystem: Porphyrin and chlorophyll metabolism